5-aminoimidazole ribonucleotide biosynthesis II in an organism or community that the file does not name
Subsystem of AOryzifermentans (Anna-cell/mimeco), a genome-scale metabolic model of an organism or community that the file does not name. It holds 4 reactions and 5 genes.

1. 5-phosphoribosylamine:diphosphate phospho-alpha-D-ribosyltransferase (glutamate-amidating), EC 2.4.2.14
   H2O + L-Glutamine + PRPP => PPi + H+ + L-Glutamate + 5-Phosphoribosylamine  (cytosol)
   Genes: WP_035352246.1
   KEGG R01072; MetaNetX MNXR100287

2. 5-Phospho-D-ribosylamine:glycine ligase (ADP-forming), EC 6.3.4.13, 6.3.1.3
   ATP + Glycine + 5-Phosphoribosylamine => Phosphate + H+ + ADP + GAR  (cytosol)
   Genes: WP_089178327.1
   KEGG R04144; MetaNetX MNXR103139

3. 5'-Phosphoribosylformylglycinamide:L-glutamine amido-ligase (ADP-forming), EC 6.3.5.3
   H2O + ATP + L-Glutamine + N-Formyl-GAR => Phosphate + H+ + ADP + L-Glutamate + 5'-Phosphoribosylformylglycinamidine  (cytosol)
   Genes: WP_035351398.1 and WP_089178942.1
   MetaNetX MNXR108904

4. 2-(Formamido)-N1-(5-phosphoribosyl)acetamidine cyclo-ligase (ADP-forming), EC 6.3.3.1
   ATP + 5'-Phosphoribosylformylglycinamidine => Phosphate + H+ + ADP + AIR  (cytosol)
   Genes: WP_089178809.1
   MetaNetX MNXR108734

Genes: WP_035352246.1, WP_089178327.1, WP_089178809.1, WP_035351398.1, WP_089178942.1